heterolactic fermentation in an organism or community that the file does not name
Subsystem of bin.57 (ParkinsonLab/Chicken_microbiome), a genome-scale metabolic model of an organism or community that the file does not name. It holds 20 reactions and 7 genes.

1. ATP:pyruvate 2-O-phosphotransferase, EC 2.7.1.40
   ADP + H+ + Phosphoenolpyruvate → ATP + Pyruvate  (cytosol)
   Genes: k141_135594_6271_7683
   KEGG R00200; MetaNetX MNXR103371

2. acetyl-CoA:phosphate acetyltransferase, EC 2.3.1.8
   Phosphate + Acetyl-CoA ⇌ CoA + Acetylphosphate  (cytosol)
   Genes: k141_127635_2147_3094
   KEGG R00230; MetaNetX MNXR103319

3. ATP:D-glucose 6-phosphotransferase, EC 2.7.1.1, 2.7.1.2
   D-Glucose + ATP → ADP + H+ + D-glucose-6-phosphate  (cytosol)
   Genes: k141_10061_1391_153
   KEGG R00299; MetaNetX MNXR100612

4. D-glucose-6-phosphate aldose-ketose-isomerase, EC 5.3.1.9
   D-glucose-6-phosphate ⇌ D-fructose-6-phosphate  (cytosol)
   Genes: k141_842883_1150_5
   KEGG R00771; MetaNetX MNXR106678

5. beta-D-Glucose 6-phosphate ketol-isomerase, EC 5.3.1.9
   beta-D-Glucose 6-phosphate ⇌ D-fructose-6-phosphate  (cytosol)
   Genes: k141_842883_1150_5

6. alpha-D-Glucose 6-phosphate ketol-isomerase, EC 5.3.1.9
   D-glucose-6-phosphate ⇌ beta-D-Glucose 6-phosphate  (cytosol)
   Genes: k141_842883_1150_5

7. GTP:pyruvate 2-O-phosphotransferase, EC 2.7.1.40
   H+ + Phosphoenolpyruvate + GDP → Pyruvate + GTP  (cytosol)
   Genes: k141_135594_6271_7683
   KEGG R00430; MetaNetX MNXR100460

8. CTP:pyruvate 2-O-phosphotransferase, EC 2.7.1.40
   H+ + Phosphoenolpyruvate + CDP → Pyruvate + CTP  (cytosol)
   Genes: k141_135594_6271_7683
   KEGG R00572; MetaNetX MNXR103373

9. UTP:pyruvate 2-O-phosphotransferase, EC 2.7.1.40
   H+ + UDP + Phosphoenolpyruvate → Pyruvate + UTP  (cytosol)
   Genes: k141_135594_6271_7683
   KEGG R00659; MetaNetX MNXR103372

10. ITP:pyruvate 2-O-phosphotransferase, EC 2.7.1.40
   H+ + Phosphoenolpyruvate + IDP → Pyruvate + ITP  (cytosol)
   Genes: k141_135594_6271_7683
   KEGG R00724; MetaNetX MNXR103374

11. dATP:pyruvate 2-O-phosphotransferase, EC 2.7.1.40
   H+ + Phosphoenolpyruvate + dADP → Pyruvate + dATP  (cytosol)
   Genes: k141_135594_6271_7683
   KEGG R01138; MetaNetX MNXR97145

12. ATP:3-phospho-D-glycerate 1-phosphotransferase, EC 2.7.2.3
   ATP + 3-Phosphoglycerate ⇌ ADP + 1,3-Bisphospho-D-glycerate  (cytosol)
   Genes: k141_631740_2405_3718
   KEGG R01512; MetaNetX MNXR102538

13. D-Ribulose-5-phosphate 3-epimerase, EC 5.1.3.1
   D-Ribulose5-phosphate ⇌ D-Xylulose5-phosphate  (cytosol)
   Genes: k141_828888_1473_2108
   KEGG R01529; MetaNetX MNXR104083

14. ATP:beta-D-glucose 6-phosphotransferase, EC 2.7.1.1, 2.7.1.2
   beta-D-Glucose + ATP → ADP + H+ + beta-D-Glucose 6-phosphate  (cytosol)
   Genes: k141_10061_1391_153
   KEGG R01600; MetaNetX MNXR107081

15. dGTP:pyruvate 2-O-phosphotransferase, EC 2.7.1.40
   H+ + Phosphoenolpyruvate + dGDP → Pyruvate + dGTP  (cytosol)
   Genes: k141_135594_6271_7683
   KEGG R01858; MetaNetX MNXR95613

16. NTP:pyruvate O2-phosphotransferase, EC 2.7.1.40
   H+ + Phosphoenolpyruvate + NDP → Pyruvate + NTP  (cytosol)
   Genes: k141_135594_6271_7683
   KEGG R02320; MetaNetX MNXR107441

17. Propane-1,3-diol:NAD+ 1-oxidoreductase, EC 1.1.1.202
   H+ + NADH + Propanal ⇌ NAD + Optal  (cytosol)
   Genes: k141_247746_418_1557
   KEGG R02377; MetaNetX MNXR95727

18. ATP:alpha-D-glucose 6-phosphotransferase, EC 2.7.1.1, 2.7.1.2
   ATP + ALPHA-D-GLUCOSE → ADP + H+ + 6-O-phosphonato-alpha-D-glucopyranose  (cytosol)
   Genes: k141_10061_1391_153

19. alpha-D-Glucose 6-phosphate ketol-isomerase, EC 5.3.1.9
   6-O-phosphonato-alpha-D-glucopyranose ⇌ 6-O-phosphonato-beta-D-fructofuranose  (cytosol)
   Genes: k141_842883_1150_5

20. Ribulose Phosphate 3 Epimerase, EC 5.1.3.1
   L-ribulose-5-phosphate ⇌ L-Xylulose 5-phosphate  (cytosol)
   Genes: k141_828888_1473_2108